Roseibacterium-elongatum (paromita98/RECONSTRUCTION-OF-GENOME-SCALE-METABOLIC-MODEL): 4-hydroxymandelate degradation
Organism: Roseicyclus elongatus
7 reactions and 6 genes.

- H+ + Benzoylformate -> CO2 + Benzaldehyde in the cytosol. benzoylformate carboxy-lyase (benzaldehyde-forming) (EC 4.1.1.7), no gene assigned. KEGG R01764; MetaNetX MNXR107162.
- H+ + 4-Hydroxybenzoylformate -> CO2 + p-Hydroxybenzaldehyde in the cytosol. 4-Hydroxybenzoylformate carboxy-lyase (EC 4.1.1.7), no gene assigned. KEGG R02672; MetaNetX MNXR107657.
- H2O + NAD + p-Hydroxybenzaldehyde <-> 2 H+ + NADH + 4-Hydroxybenzoate in the cytosol. 4-hydroxybenzaldehyde:NAD+ oxidoreductase (EC 1.2.1.28), encoded by NZ_CP004372_1_1262286_1260907 or NZ_CP004372_1_2198510_2197071 or NZ_CP004372_1_3537400_3535985 or NZ_CP004372_1_561563_560139 or NZ_CP004372_1_776110_774680. KEGG R01293; MetaNetX MNXR105209.
- H+ + O2 + NADPH + 4-Hydroxybenzoate -> H2O + NADP + Protocatechuate in the cytosol. 4-hydroxybenzoate,NADPH:oxygen oxidoreductase (3-hydroxylating) (EC 1.14.13.2), encoded by NZ_CP004372_1_3480309_3481472. KEGG R01298; MetaNetX MNXR95009.
- (S)-Mandelate <-> (R)-Mandelate in the cytosol. mandelate racemase (EC 5.1.2.2), no gene assigned. KEGG R03791; MetaNetX MNXR108427.
- (S)-4-Hydroxymandelate <-> (R)-4-Hydroxymandelate in the cytosol. (S)-4-Hydroxymandelate racemase (EC 5.1.2.2), no gene assigned. KEGG R04161; MetaNetX MNXR108699.
- H2O + NAD + 3-Hydroxybenzaldehyde <-> 2 H+ + NADH + 3-Hydroxybenzoate in the cytosol. 3-hydroxybenzaldehyde:NAD+ oxidoreductase (EC 1.2.1.28), encoded by NZ_CP004372_1_1262286_1260907 or NZ_CP004372_1_2198510_2197071 or NZ_CP004372_1_3537400_3535985 or NZ_CP004372_1_561563_560139 or NZ_CP004372_1_776110_774680. KEGG R07667; MetaNetX MNXR111262.

Genes: NZ_CP004372_1_1262286_1260907, NZ_CP004372_1_2198510_2197071, NZ_CP004372_1_3537400_3535985, NZ_CP004372_1_561563_560139, NZ_CP004372_1_776110_774680, NZ_CP004372_1_3480309_3481472